Tryptophan metabolism in Salmonella enterica subsp enterica serovar Kentucky str CVM29188
Subsystem of AGORA2 Salmonella enterica subsp enterica serovar Kentucky str CVM29188, a genome-scale metabolic model of Salmonella enterica subsp enterica serovar Kentucky str CVM29188, version 2.01. It holds 16 reactions and 26 genes.

1. 5-Hydroxy-L-Tryptophan Decarboxy-Lyase, EC 4.1.1.28
   5-hydroxy-L-tryptophan + H+ => CO2 + Serotonin  (cytosol)
   Genes: WP_001005548.1 or SEKA_RS23800

2. 5-Hydroxykynurenamine Decarboxy-Lyase, EC 4.1.1.28
   5-hydroxykynurenine + H+ => 5-Hydroxykynurenamine + CO2  (cytosol)
   Genes: WP_001005548.1 or SEKA_RS23800

3. Acetyl Coenzyme A C-Acetyltransferase, EC 2.3.1.9
   2 Acetyl-CoA <=> Acetoacetyl-CoA + CoA  (cytosol)
   Genes: (SEKA_RS16090 or WP_000438783.1 or WP_001248114.1 or SEKA_RS23155) or (SEKA_RS23155 or SEKA_RS18610 or WP_000665977.1 or SEKA_RS16090)

4. anthranilate synthase, EC 4.1.3.27
   chorismate + L-glutamine => anthranilate + L-glutamate + H+ + Pyruvate  (cytosol)
   Genes: 439842.1.1436_1.peg or 439842.1.1437_2_5.peg

5. anthranilate phosphoribosyltransferase, EC 2.4.2.18
   anthranilate + 5-Phospho-alpha-D-ribose 1-diphosphate => Diphosphate + N-(5-Phospho-D-ribosyl)anthranilate  (cytosol)
   Genes: 439842.1.1437_2_5.peg

6. phosphoribosylanthranilate isomerase, EC 5.3.1.24
   N-(5-Phospho-D-ribosyl)anthranilate <=> 1-(2-Carboxyphenylamino)-1-deoxy-D-ribulose 5-phosphate  (cytosol)
   Genes: 439842.1.1438_9_6.peg

7. indole-3-glycerol-phosphate synthase, EC 4.1.1.48
   1-(2-Carboxyphenylamino)-1-deoxy-D-ribulose 5-phosphate + H+ => C-(3-Indolyl)-glycerol 3-phosphate + CO2 + H2O  (cytosol)
   Genes: 439842.1.1438_9_6.peg

8. tryptophan synthase (indoleglycerol phosphate), EC 4.2.1.20
   C-(3-Indolyl)-glycerol 3-phosphate + L-serine => Glyceraldehyde 3-phosphate + H2O + L-tryptophan  (cytosol)
   Genes: 439842.1.1439_11.peg or 439842.1.1440_10.peg

9. (1S,2R)-1-C-(indol-3-yl)glycerol 3-phosphate, EC 4.2.1.20
   C-(3-Indolyl)-glycerol 3-phosphate <=> Glyceraldehyde 3-phosphate + Indole  (cytosol)
   Genes: (SEKA_RS12760 and SEKA_RS12765) or SEKA_RS27850

10. tryptophan synthase (indole), EC 4.2.1.122, 4.2.1.20
   Indole + L-serine => H2O + L-tryptophan  (cytosol)
   Genes: (SEKA_RS12765 and SEKA_RS12760) or SEKA_RS27850

11. L-Tryptophan Decarboxy-Lyase, EC 4.1.1.28
   H+ + L-tryptophan => CO2 + Tryptamine  (cytosol)
   Genes: WP_001005548.1 or SEKA_RS23800

12. anthranilate synthase 2, EC 4.1.3.27
   chorismate + Ammonium => anthranilate + H2O + H+ + Pyruvate  (cytosol)
   Genes: (SEKA_RS12750 and SEKA_RS12745) or SEKA_RS27830

13. 5-(2-Formylethyl)-4,6-dihydroxypicolinate: NADP+ Oxidoreductase
   5-(beta-Formylethyl)-4,6-dihydroxypicolinate + H2O + NADP+ <=> 5-(beta-Carboxyethyl)-4,6-dihydroxypicolinate + 2 H+ + NADPH  (cytosol)
   Genes: SEKA_RS21105 or WP_000799940.1 or WP_001289141.1

14. 5-(2-Formylethyl)-4,6-dihydroxypicolinate: NAD+ Oxidoreductase
   5-(beta-Formylethyl)-4,6-dihydroxypicolinate + H2O + NAD+ <=> 5-(beta-Carboxyethyl)-4,6-dihydroxypicolinate + 2 H+ + NADH  (cytosol)
   Genes: WP_000799940.1 or WP_001289141.1 or SEKA_RS21105

15. Catalase, EC 1.11.1.6
   2 3-hydroxyanthranilate + 4 O2 => Cinnavalininate + 2 Hydrogen peroxide + 4 H+ + 2 superoxide  (cytosol)
   Genes: SEKA_RS23770 or WP_000019117.1 or SEKA_RS10800

16. Picolinic Acid Decarboxylase, EC 4.1.1.45
   cis,cis-2-amino-3-(3-oxoprop-1-enyl)but-2-enedioate + H+ => 2-aminomuconate 6-semialdehyde(1-) + CO2  (cytosol)
   Genes: WP_001265689.1

Genes: WP_001005548.1, SEKA_RS23800, SEKA_RS16090, WP_000438783.1, WP_001248114.1, SEKA_RS23155, SEKA_RS18610, WP_000665977.1, 439842.1.1437_2_5.peg, 439842.1.1436_1.peg, SEKA_RS12750, SEKA_RS12745, SEKA_RS27830, SEKA_RS21105, WP_000799940.1, WP_001289141.1, SEKA_RS23770, WP_000019117.1, SEKA_RS10800, 439842.1.1438_9_6.peg, WP_001265689.1, 439842.1.1439_11.peg, 439842.1.1440_10.peg, SEKA_RS12765, SEKA_RS12760, SEKA_RS27850